# Lysine biosynthesis - Ruegeria sp. TM1040
KEGG pathway sit00300
Organism: Ruegeria sp. TM1040 (Prokaryotes > Bacteria > Alphaproteobacteria > Ruegeria)
Genes are placed on KEGG's reference pathway by orthology. The organism may not use every step.
Class: Metabolism > Amino acid metabolism

Lysine biosynthesis, succinyl-DAP pathway, aspartate => lysine (module M00016, complete in this genome)
Step 1: L-Aspartate => 4-Phospho-L-aspartate. ATP + L-Aspartate <=> ADP + 4-Phospho-L-aspartate (R00480, EC 2.7.2.4). Catalysed by aspartate kinase: TM1040_0554, TM1040_1934.
Step 2: 4-Phospho-L-aspartate => L-Aspartate 4-semialdehyde. L-Aspartate 4-semialdehyde + Orthophosphate + NADP+ <=> 4-Phospho-L-aspartate + NADPH + H+ (R02291, EC 1.2.1.11). Catalysed by aspartate-semialdehyde dehydrogenase: TM1040_3459.
Step 3: L-Aspartate 4-semialdehyde => (2S,4S)-4-Hydroxy-2,3,4,5-tetrahydrodipicolinate. L-Aspartate 4-semialdehyde + Pyruvate <=> (2S,4S)-4-Hydroxy-2,3,4,5-tetrahydrodipicolinate + H2O (R10147, EC 4.3.3.7). Catalysed by 4-hydroxy-tetrahydrodipicolinate synthase: TM1040_0150, TM1040_1594.
Step 4: (2S,4S)-4-Hydroxy-2,3,4,5-tetrahydrodipicolinate => 2,3,4,5-Tetrahydrodipicolinate. 2,3,4,5-Tetrahydrodipicolinate + NAD+ + H2O <=> (2S,4S)-4-Hydroxy-2,3,4,5-tetrahydrodipicolinate + NADH + H+ (R04198, EC 1.17.1.8). Catalysed by 4-hydroxy-tetrahydrodipicolinate reductase: TM1040_0087. Alternatively: 2,3,4,5-Tetrahydrodipicolinate + NADP+ + H2O <=> (2S,4S)-4-Hydroxy-2,3,4,5-tetrahydrodipicolinate + NADPH + H+ (R04199, EC 1.17.1.8). Catalysed by 4-hydroxy-tetrahydrodipicolinate reductase: TM1040_0087.
Step 5: 2,3,4,5-Tetrahydrodipicolinate => N-Succinyl-2-L-amino-6-oxoheptanedioate. Succinyl-CoA + 2,3,4,5-Tetrahydrodipicolinate + H2O <=> CoA + N-Succinyl-2-L-amino-6-oxoheptanedioate (R04365, EC 2.3.1.117). Catalysed by 2,3,4,5-tetrahydropyridine-2,6-dicarboxylate N-succinyltransferase: TM1040_3009.
Step 6: N-Succinyl-2-L-amino-6-oxoheptanedioate <=> N-Succinyl-LL-2,6-diaminoheptanedioate. N-Succinyl-LL-2,6-diaminoheptanedioate + 2-Oxoglutarate <=> N-Succinyl-2-L-amino-6-oxoheptanedioate + L-Glutamate (R04475, EC 2.6.1.17). Catalysed by acetylornithine/N-succinyldiaminopimelate aminotransferase: TM1040_0665.
Step 7: N-Succinyl-LL-2,6-diaminoheptanedioate => LL-2,6-Diaminoheptanedioate. N-Succinyl-LL-2,6-diaminoheptanedioate + H2O <=> Succinate + LL-2,6-Diaminoheptanedioate (R02734, EC 3.5.1.18). Catalysed by succinyl-diaminopimelate desuccinylase: TM1040_2996, TM1040_3116.
Step 8: LL-2,6-Diaminoheptanedioate <=> meso-2,6-Diaminoheptanedioate (R02735, EC 5.1.1.7). Catalysed by diaminopimelate epimerase: TM1040_2809.
Step 9: meso-2,6-Diaminoheptanedioate => L-Lysine. meso-2,6-Diaminoheptanedioate <=> L-Lysine + CO2 (R00451, EC 4.1.1.20). Catalysed by diaminopimelate decarboxylase: TM1040_3495.

Further reactions
  N6-(L-1,3-Dicarboxypropyl)-L-lysine <=> L-Lysine. N6-(L-1,3-Dicarboxypropyl)-L-lysine + NAD+ + H2O <=> L-Lysine + 2-Oxoglutarate + NADH + H+ (R00715, EC 1.5.1.7). Catalysed by saccharopine dehydrogenase (NAD+, L-lysine forming): TM1040_0107.
  meso-2,6-Diaminoheptanedioate => UDP-N-acetylmuramoyl-L-alanyl-gamma-D-glutamyl-meso-2,6-diaminopimelate. ATP + UDP-N-acetylmuramoyl-L-alanyl-D-glutamate + meso-2,6-Diaminoheptanedioate <=> ADP + Orthophosphate + UDP-N-acetylmuramoyl-L-alanyl-gamma-D-glutamyl-meso-2,6-diaminopimelate (R02788, EC 6.3.2.13). Catalysed by UDP-N-acetylmuramoyl-L-alanyl-D-glutamate--2,6-diaminopimelate ligase: TM1040_2018.
  UDP-N-acetylmuramoyl-L-alanyl-gamma-D-glutamyl-meso-2,6-diaminopimelate => UDP-N-acetylmuramoyl-L-alanyl-D-glutamyl-6-carboxy-L-lysyl-D-alanyl-D-alanine. ATP + UDP-N-acetylmuramoyl-L-alanyl-gamma-D-glutamyl-meso-2,6-diaminopimelate + D-Alanyl-D-alanine <=> ADP + Orthophosphate + UDP-N-acetylmuramoyl-L-alanyl-D-glutamyl-6-carboxy-L-lysyl-D-alanyl-D-alanine (R04617, EC 6.3.2.10). Catalysed by UDP-N-acetylmuramoyl-tripeptide--D-alanyl-D-alanine ligase: TM1040_2019.
  L-Homoserine <=> L-Aspartate 4-semialdehyde. L-Homoserine + NAD+ <=> L-Aspartate 4-semialdehyde + NADH + H+ (R01773, EC 1.1.1.3). Catalysed by homoserine dehydrogenase: TM1040_2164.
  L-Homoserine <=> L-Aspartate 4-semialdehyde. L-Homoserine + NADP+ <=> L-Aspartate 4-semialdehyde + NADPH + H+ (R01775, EC 1.1.1.3). Catalysed by homoserine dehydrogenase: TM1040_2164.

Modules complete in this genome
  Lysine biosynthesis, succinyl-DAP pathway, aspartate => lysine (M00016)
